NP_bin_29_pep (JianfengLiu1/Biohydrogen_GEMs_iMeta): Transport of unknown mechanism
Organism: an organism or community that the file does not name
3 reactions.
The model file names no subsystems; reactions are grouped by the subsystem or pathway that their identifiers have in BiGG, VMH, KEGG or MetaCyc, so a group may be only a fragment of its pathway.

1. IBUTt
   Isobutyric acid [cytosol] => Isobutyric acid [extracellular space]

2. Thiamine transprot (passive - red blood cell)
   Thiamin [extracellular space] <=> Thiamin [cytosol]

3. TMAMt
   Trimethylamine [extracellular space] <=> Trimethylamine [cytosol]